Propanoate metabolism in Enterococcus faecium E2369
Subsystem of AGORA2 Enterococcus faecium E2369, a genome-scale metabolic model of Enterococcus faecium E2369, version 2.01. It holds 4 reactions and 4 genes.

reaction | equation | compartment | EC | gene rule | PMID
Acetoacetyl Coenzyme A:Acetate Coa-Transferase | Acetoacetate + ATP + CoA => Acetoacetyl-CoA + AMP + Diphosphate | cytosol | 6.2.1.16 | unknown gene and OM5_RS10305 | -
2-Oxobutanoate formate lyase | 2-Oxobutanoate + CoA => Formate + Propanoyl-CoA | cytosol | 2.3.1.54 | OM5_RS09025 | -
Phosphate acetyltransferase | phosphate + Propanoyl-CoA => CoA + Propanoyl phosphate | cytosol | 2.3.1.8 | OM5_RS14850 | -
Propionate kinase | ADP + Propanoyl phosphate <=> ATP + Propionate | cytosol | 2.7.2.1 | OM5_RS13170 | -